Staphylococcus_epidermidis (RamanLab/Metabolic-Modelling-of-the-ISS-Microbiome): Transport, extracellular
Organism: Staphylococcus epidermidis
18 reactions and 13 genes.
The model file names no subsystems; reactions are grouped by the subsystem or pathway that their identifiers have in BiGG, VMH, KEGG or MetaCyc, so a group may be only a fragment of its pathway.

1. nitrite transport in via proton symport, reversible
   H+ [extracellular space] + Nitrite [extracellular space] ⇌ H+ [cytosol] + Nitrite [cytosol]
   Genes: SE1985
   MetaNetX MNXR101984

2. deoxyuridine transport in via proton symport
   H+ [extracellular space] + Deoxyuridine [extracellular space] ⇌ H+ [cytosol] + Deoxyuridine [cytosol]
   Genes: SE0283
   MetaNetX MNXR97820

3. Na+/Proline-L symporter
   L-Proline [extracellular space] + Na+ [extracellular space] ⇌ L-Proline [cytosol] + Na+ [cytosol]
   Genes: SE1587
   MetaNetX MNXR103197

4. Transport of thymidine, extracellular
   H+ [extracellular space] + Thymidine [extracellular space] ⇌ H+ [cytosol] + Thymidine [cytosol]
   Genes: SE0283
   MetaNetX MNXR104818

5. Transport of deoxyadenosine, extracellular
   H+ [extracellular space] + Deoxyadenosine [extracellular space] ⇌ H+ [cytosol] + Deoxyadenosine [cytosol]
   Genes: SE0283
   MetaNetX MNXR97080

6. Uridine permease
   H+ [extracellular space] + Uridine [extracellular space] ⇌ H+ [cytosol] + Uridine [cytosol]
   Genes: SE0283
   MetaNetX MNXR105166

7. Transport of deoxycytidine, extracellular
   H+ [extracellular space] + Deoxycytidine [extracellular space] ⇌ H+ [cytosol] + Deoxycytidine [cytosol]
   Genes: SE0283
   MetaNetX MNXR97209

8. D-serine transport via proton symport, EC 2.A.3.1.-
   H+ [extracellular space] + D-Serine [extracellular space] ⇌ H+ [cytosol] + D-Serine [cytosol]
   Genes: SE1372 and SE2130 and SE2004
   MetaNetX MNXR97798

9. deoxyguanosine transport in via proton symport
   H+ [extracellular space] + Deoxyguanosine [extracellular space] ⇌ H+ [cytosol] + Deoxyguanosine [cytosol]
   Genes: SE0283
   MetaNetX MNXR97325

10. deoxyinosine transport in via proton symport
   H+ [extracellular space] + Deoxyinosine [extracellular space] ⇌ H+ [cytosol] + Deoxyinosine [cytosol]
   Genes: SE0283
   MetaNetX MNXR97465

11. a-ketoglutarate/malate translocator, extracellular
   2-Oxoglutarate [cytosol] + L-Malate [extracellular space] ⇌ 2-Oxoglutarate [extracellular space] + L-Malate [cytosol]
   Genes: SE0252
   MetaNetX MNXR95659

12. L-lactate reversible transport via proton symport
   H+ [extracellular space] + L-Lactate [extracellular space] ⇌ H+ [cytosol] + L-Lactate [cytosol]
   Genes: SE1945
   MetaNetX MNXR101277

13. Proton sodium antiport
   H+ [cytosol] + Na+ [extracellular space] ⇌ H+ [extracellular space] + Na+ [cytosol]
   Genes: SE2064 or (SE0404 and SE0699) or (SE0404 and SE1873 and SE0699)
   MetaNetX MNXR101803

14. O2 transport via diffusion
   O2 [extracellular space] ⇌ O2 [cytosol]
   MetaNetX MNXR102090

15. Uracil permease, EC 2.A.40.-.-
   H+ [extracellular space] + Uracil [extracellular space] ⇌ H+ [cytosol] + Uracil [cytosol]
   Genes: SE0875
   MetaNetX MNXR105148

16. NADP transporter
   NADP [extracellular space] → NADP [cytosol]
   MetaNetX MNXR101896

17. Transport of putrescine, extracellular
   Putrescine [extracellular space] + H+ [extracellular space] → Putrescine [cytosol] + H+ [cytosol]
   MetaNetX MNXR103340

18. calcium transport in/out via proton antiporter, EC 2.A.19.-.-
   H+ [cytosol] + Ca2+ [extracellular space] → H+ [extracellular space] + Ca2+ [cytosol]
   MetaNetX MNXR96437